Aminosugar metabolism in Helicobacter pylori HP250BFiii
Subsystem of AGORA2 Helicobacter pylori HP250BFiii, a genome-scale metabolic model of Helicobacter pylori HP250BFiii, version 2.01. It holds 10 reactions and 12 genes.
Reactions are grouped by the subsystem they have in other AGORA2 strains.

1. Phosphoacetylglucosamine Mutase (ACGAMPM), EC 5.4.2.3
   N-acetyl-D-glucosamine 6-phosphate(2-) <-> N-Acetyl-D-glucosamine 1-phosphate  (cytoplasm)
   Genes: WP_001949648.1 or HMPREF1445_RS02800

2. UDP-N-Acetylglucosamine Diphosphorylase (UAGDP), EC 2.7.7.23
   N-Acetyl-D-glucosamine 1-phosphate + H+ + UTP -> Diphosphate + UDP-N-acetyl-alpha-D-glucosamine(2-)  (cytoplasm)
   Genes: 1159073.3.400_5_4.peg

3. UDP-N-Acetylglucosamine 4-Epimerase (UAG4E), EC 5.1.3.7
   UDP-N-acetyl-alpha-D-glucosamine(2-) <-> UDP-N-acetyl-D-galactosamine(2-)  (cytoplasm)
   Genes: WP_001186054.1 or HMPREF1445_RS03030

4. UDP-N-acetylglucosamine acyltransferase (UAGAAT), EC 2.3.1.129
   (R)-3-Hydroxytetradecanoyl-[acyl-carrier protein] + UDP-N-acetyl-alpha-D-glucosamine(2-) <-> acyl carrier protein + UDP-3-O-(3-hydroxytetradecanoyl)-N-acetylglucosamine  (cytoplasm)
   Genes: HMPREF1445_RS09810 or WP_001950284.1

5. UDP-N-acetylglucosamine 1-carboxyvinyltransferase (EC 2.5.1.7) (UAGCVT_r)
   Phosphoenolpyruvate + UDP-N-acetyl-alpha-D-glucosamine(2-) <-> phosphate + UDP-N-acetyl-3-O-(1-carboxyvinyl)-D-glucosamine  (cytoplasm)
   Genes: HMPREF1445_RS08090 or WP_001949609.1

6. N-Acetylneuraminate 9-Phosphate Pyruvate-Lyase (Pyruvate-Phosphorylating) (ACNAM9PL), EC 2.5.1.57
   N-acetyl-D-mannosamine 6-phosphate(2-) + H2O + Phosphoenolpyruvate -> N-Acetylneuraminate 9-phosphate + phosphate  (cytoplasm)
   Genes: WP_001949763.1

7. N-acetylneuraminate synthase (ACNAMS), EC 2.5.1.56, 4.1.3.19
   N-acetyl-D-mannosamine + H2O + Phosphoenolpyruvate -> N-acetylneuraminate + phosphate  (cytoplasm)
   Genes: WP_001949763.1

8. CMP Sialic Acid Synthase (CMPSAS), EC 2.7.7.43
   N-acetylneuraminate + CTP -> CMP-N-acetyl-beta-neuraminate(2-) + Diphosphate  (cytoplasm)
   Genes: HMPREF1445_RS03745

9. UDPglucosamine 4-epimerase (G4E)
   UDP-glucosamine <-> UDP-galactosamine  (cytoplasm)
   Genes: WP_001186054.1 or HMPREF1445_RS03030

10. Glutamine-Fructose-6-Phosphate Transaminase (GF6PTA), EC 2.6.1.16
   D-Fructose 6-phosphate + L-glutamine -> D-Glucosamine 6-phosphate + L-glutamate  (cytoplasm)
   Genes: 1159073.3.675.peg